A KEGG organism pathway
Organism: Pseudomonas solani PSBB082 (Prokaryotes > Bacteria > other Gammaproteobacteria > Pseudomonas)
The steps and any description are KEGG's general ones. This genome's genes are matched to them by orthology.
Only part of this genome's gene assignments is listed here.

Reactions:
L-Methionine => S-Adenosyl-L-methionine. Orthophosphate + Diphosphate + S-Adenosyl-L-methionine <=> ATP + L-Methionine + H2O (R00177, EC 2.5.1.6). Catalysed by S-adenosylmethionine synthetase: metK (ACSC9U_27860).

This pathway is Biosynthesis of various plant secondary metabolites - Pseudomonas solani PSBB082.
KEGG pathway psob00999
Class: Metabolism > Biosynthesis of other secondary metabolites
